One subsystem of prepared_model (Unsaif/metabolic_modelling_advancements), a genome-scale metabolic model of Pseudomonas putida KT2440: 103 reactions and 46 genes.
The model file names no subsystems; reactions are grouped by the subsystem or pathway that their identifiers have in BiGG, VMH, KEGG or MetaCyc, so a group may be only a fragment of its pathway.

1. Ethanolamine ammonia-lyase, EC 4.3.1.7
   Ethanolamine → Acetaldehyde + Ammonium  (cytosol)
   Genes: eutB and eutC
   Rhea 15313, 15314; KEGG R00749; MetaNetX MNXR97968

2. Fatty-acid-CoA ligase (decanoate transport via vectoral Co-A coupling)
   ATP [cytosol] + Coenzyme A [cytosol] + Decanoate (n-C10:0) [periplasm] + H+ [periplasm] → AMP [cytosol] + Decanoyl-CoA (n-C10:0CoA) [cytosol] + H+ [cytosol] + Diphosphate [cytosol]
   Genes: fadD-I or fadD-II or PP_2213
   MetaNetX MNXR99142

3. Fatty-acid-CoA thioesterase (decanoate), EC 3.1.2.2
   Decanoyl-CoA (n-C10:0CoA) + H2O → Coenzyme A + Decanoate (n-C10:0) + H+  (cytosol)
   Genes: tesB
   MetaNetX MNXR99127

4. Fatty-acid-CoA ligase (dodecanoate transport via vectoral Co-A coupling)
   ATP [cytosol] + Coenzyme A [cytosol] + Dodecanoate (n-C12:0) [periplasm] + H+ [periplasm] → AMP [cytosol] + Dodecanoyl-CoA (n-C12:0CoA) [cytosol] + H+ [cytosol] + Diphosphate [cytosol]
   Genes: fadD-I or fadD-II or PP_2213
   MetaNetX MNXR99144

5. Fatty-acid-CoA thioesterase (dodecanoate), EC 3.1.2.2
   Dodecanoyl-CoA (n-C12:0CoA) + H2O → Coenzyme A + Dodecanoate (n-C12:0) + H+  (cytosol)
   Genes: tesB
   MetaNetX MNXR99128

6. Fatty-acid-CoA ligase (tetradecanoate transport via vectoral Co-A coupling)
   ATP [cytosol] + Coenzyme A [cytosol] + H+ [periplasm] + Tetradecanoate (n-C14:0) [periplasm] → AMP [cytosol] + H+ [cytosol] + Diphosphate [cytosol] + Tetradecanoyl-CoA (n-C14:0CoA) [cytosol]
   Genes: fadD-I or fadD-II or PP_2213
   MetaNetX MNXR99147

7. Fatty-acid-CoA thioesterase (tetradecanoate), EC 3.1.2.2
   H2O + Tetradecanoyl-CoA (n-C14:0CoA) → Coenzyme A + H+ + Tetradecanoate (n-C14:0)  (cytosol)
   Genes: tesB
   MetaNetX MNXR99129

8. Fatty-acid-CoA ligase (tetradecenoate transport via vectoral Co-A coupling)
   ATP [cytosol] + Coenzyme A [cytosol] + H+ [periplasm] + Tetradecenoate (n-C14:1) [periplasm] → AMP [cytosol] + H+ [cytosol] + Diphosphate [cytosol] + Tetradecenoyl-CoA (n-C14:1CoA) [cytosol]
   Genes: fadD-I or fadD-II or PP_2213
   MetaNetX MNXR99149

9. Fatty-acid-CoA thioesterase (tetradecenoate)
   H2O + Tetradecenoyl-CoA (n-C14:1CoA) → Coenzyme A + H+ + Tetradecenoate (n-C14:1)  (cytosol)
   Genes: tesB
   MetaNetX MNXR99130

10. Fatty-acid-CoA ligase (hexadecanoate transport via vectoral Co-A coupling)
   ATP [cytosol] + Coenzyme A [cytosol] + H+ [periplasm] + Hexadecanoate (n-C16:0) [periplasm] → AMP [cytosol] + H+ [cytosol] + Palmitoyl-CoA (n-C16:0CoA) [cytosol] + Diphosphate [cytosol]
   Genes: fadD-I or fadD-II or PP_2213
   Rhea 51716, 51719; MetaNetX MNXR99155

11. Fatty-acid-CoA thioesterase (hexadecanoate), EC 3.1.2.22, 3.1.2.2
   H2O + Palmitoyl-CoA (n-C16:0CoA) → Coenzyme A + H+ + Hexadecanoate (n-C16:0)  (cytosol)
   Genes: estP or tesB
   Rhea 16648, 16645; KEGG R01274; MetaNetX MNXR99131

12. Fatty-acid-CoA ligase (hexadecenoate transport via vectoral Co-A coupling)
   ATP [cytosol] + Coenzyme A [cytosol] + H+ [periplasm] + Hexadecenoate (n-C16:1) [periplasm] → AMP [cytosol] + H+ [cytosol] + Hexadecenoyl-CoA (n-C16:1CoA) [cytosol] + Diphosphate [cytosol]
   Genes: fadD-I or fadD-II or PP_2213
   MetaNetX MNXR99158

13. Fatty-acid-CoA thioesterase (hexadecenoate)
   H2O + Hexadecenoyl-CoA (n-C16:1CoA) → Coenzyme A + H+ + Hexadecenoate (n-C16:1)  (cytosol)
   Genes: tesB
   MetaNetX MNXR99132

14. Fatty-acid-CoA ligase (octadecanoate transport via vectoral Co-A coupling)
   ATP [cytosol] + Coenzyme A [cytosol] + H+ [periplasm] + Octadecanoate (n-C18:0) [periplasm] → AMP [cytosol] + H+ [cytosol] + Diphosphate [cytosol] + Stearoyl-CoA (n-C18:0CoA) [cytosol]
   Genes: fadD-I or fadD-II or PP_2213
   Rhea 51723, 51720; MetaNetX MNXR99167

15. Fatty-acid-CoA thioesterase (octadecanoate), EC 3.1.2.2
   H2O + Stearoyl-CoA (n-C18:0CoA) → Coenzyme A + H+ + Octadecanoate (n-C18:0)  (cytosol)
   Genes: tesB
   Rhea 30142, 30140; KEGG R08174; MetaNetX MNXR99133

16. Fatty-acid-CoA ligase (octadecenoate transport via vectoral Co-A coupling)
   ATP [cytosol] + Coenzyme A [cytosol] + H+ [periplasm] + Octadecenoate (n-C18:1) [periplasm] → AMP [cytosol] + H+ [cytosol] + Octadecenoyl-CoA (n-C18:1CoA) [cytosol] + Diphosphate [cytosol]
   Genes: fadD-I or fadD-II or PP_2213
   MetaNetX MNXR99173

17. Fatty-acid-CoA thioesterase (octadecenoate)
   H2O + Octadecenoyl-CoA (n-C18:1CoA) → Coenzyme A + H+ + Octadecenoate (n-C18:1)  (cytosol)
   Genes: tesB
   MetaNetX MNXR99134

18. Fatty-acid-CoA ligase (hexanoate transport via vectoral Co-A coupling)
   ATP [cytosol] + Coenzyme A [cytosol] + H+ [periplasm] + Hexanoate (n-C6:0) [periplasm] → AMP [cytosol] + H+ [cytosol] + Hexanoyl-CoA (n-C6:0CoA) [cytosol] + Diphosphate [cytosol]
   Genes: fadD-I or fadD-II or PP_2213
   MetaNetX MNXR99204

19. Fatty-acid-CoA thioesterase (hexanoate)
   H2O + Hexanoyl-CoA (n-C6:0CoA) → Coenzyme A + H+ + Hexanoate (n-C6:0)  (cytosol)
   Genes: tesB
   MetaNetX MNXR99139

20. Fatty-acid-CoA ligase (octanoate transport via vectoral Co-A coupling)
   ATP [cytosol] + Coenzyme A [cytosol] + H+ [periplasm] + Octanoate (n-C8:0) [periplasm] → AMP [cytosol] + H+ [cytosol] + Octanoyl-CoA (n-C8:0CoA) [cytosol] + Diphosphate [cytosol]
   Genes: fadD-I or fadD-II or PP_2213
   Rhea 51824, 51825; MetaNetX MNXR99206

21. Fatty-acid-CoA thioesterase (octanoate)
   H2O + Octanoyl-CoA (n-C8:0CoA) → Coenzyme A + H+ + Octanoate (n-C8:0)  (cytosol)
   Genes: tesB
   Rhea 30143, 30144; MetaNetX MNXR99140

22. Glucosamine-1-phosphate N-acetyltransferase, EC 2.3.1.4, 2.3.1.157
   Acetyl-CoA + D-Glucosamine 1-phosphate → N-Acetyl-D-glucosamine 1-phosphate + Coenzyme A + H+  (cytosol)
   Genes: glmU
   MetaNetX MNXR99841

23. UDP-N-acetylglucosamine diphosphorylase, EC 2.7.7.23
   N-Acetyl-D-glucosamine 1-phosphate + H+ + UTP → Diphosphate + UDP-N-acetyl-D-glucosamine  (cytosol)
   Genes: glmU
   MetaNetX MNXR105033

24. UDP-N-acetylglucosamine 2-epimerase, EC 5.1.3.14
   UDP-N-acetyl-D-glucosamine ⇌ UDP-N-acetyl-D-mannosamine  (cytosol)
   Genes: rffE
   Rhea 17214, 17215; KEGG R00420; MetaNetX MNXR141025

25. UDP-N-acetylglucosamine 1-carboxyvinyltransferase, EC 2.5.1.7
   Phosphoenolpyruvate + UDP-N-acetyl-D-glucosamine → Phosphate + UDP-N-acetyl-3-O-(1-carboxyvinyl)-D-glucosamine  (cytosol)
   Genes: murA
   Rhea 18681, 18682; KEGG R00660; MetaNetX MNXR105032

26. UDP-N-acetylenolpyruvoylglucosamine reductase, EC 1.3.1.98
   H+ + Nicotinamide adenine dinucleotide phosphate - reduced + UDP-N-acetyl-3-O-(1-carboxyvinyl)-D-glucosamine → Nicotinamide adenine dinucleotide phosphate + UDP-N-acetylmuramate  (cytosol)
   Genes: murB or glcD
   Rhea 12251, 12250; KEGG R03192; MetaNetX MNXR141027

27. UDP-N-acetylmuramoyl-L-alanine synthetase, EC 6.3.2.8
   L-Alanine + ATP + UDP-N-acetylmuramate → ADP + H+ + Phosphate + UDP-N-acetylmuramoyl-L-alanine  (cytosol)
   Genes: murC or mpl
   Rhea 23372, 23374; KEGG R03193; MetaNetX MNXR141024

28. UDP-N-acetylmuramoyl-L-alanyl-D-glutamate synthetase, EC 6.3.2.9
   ATP + D-Glutamate + UDP-N-acetylmuramoyl-L-alanine → ADP + H+ + Phosphate + UDP-N-acetylmuramoyl-L-alanyl-D-glutamate  (cytosol)
   Genes: murD
   Rhea 16430, 16429; KEGG R02783; MetaNetX MNXR105038

29. UDP-N-acetylmuramoyl-L-alanyl-D-glutamyl-meso-2,6-diaminopimelate synthetase, EC 6.3.2.13
   Meso-2,6-Diaminoheptanedioate + ATP + UDP-N-acetylmuramoyl-L-alanyl-D-glutamate → ADP + H+ + Phosphate + UDP-N-acetylmuramoyl-L-alanyl-D-gamma-glutamyl-meso-2,6-diaminopimelate  (cytosol)
   Genes: murE
   MetaNetX MNXR105013

30. UDP-N-acetylmuramoyl-L-alanyl-D-glutamyl-meso-2,6-diaminopimeloyl-D-alanyl-D-alanine synthetase, EC 6.3.2.10
   D-Alanyl-D-alanine + ATP + UDP-N-acetylmuramoyl-L-alanyl-D-gamma-glutamyl-meso-2,6-diaminopimelate → ADP + H+ + Phosphate + UDP-N-acetylmuramoyl-L-alanyl-D-glutamyl-meso-2,6-diaminopimeloyl-D-alanyl-D-alanine  (cytosol)
   Genes: murF
   MetaNetX MNXR105094

31. Phospho-N-acetylmuramoyl-pentapeptide-transferase (meso-2,6-diaminopimelate), EC 2.7.8.13
   Undecaprenyl phosphate + UDP-N-acetylmuramoyl-L-alanyl-D-glutamyl-meso-2,6-diaminopimeloyl-D-alanyl-D-alanine → Undecaprenyl-diphospho-N-acetylmuramoyl-L-alanyl-D-glutamyl-meso-2,6-diaminopimeloyl-D-alanyl-D-alanine + UMP  (cytosol)
   Genes: mraY
   MetaNetX MNXR102373

32. UDP-N-acetylglucosamine-N-acetylmuramyl-(pentapeptide)pyrophosphoryl-undecaprenol N-acetylglucosamine transferase, EC 2.4.1.227
   UDP-N-acetyl-D-glucosamine + Undecaprenyl-diphospho-N-acetylmuramoyl-L-alanyl-D-glutamyl-meso-2,6-diaminopimeloyl-D-alanyl-D-alanine → H+ + Undecaprenyl-diphospho-N-acetylmuramoyl-(N-acetylglucosamine)-L-ala-D-glu-meso-2,6-diaminopimeloyl-D-ala-D-ala + UDP  (cytosol)
   Genes: murG
   Rhea 31228, 31227; KEGG R05032, R06174; MetaNetX MNXR139325

33. UDP-N-acetylglucosamine:undecaprenylphosphate N-acetylglucosamine -1-phosphate transferase
   UDP-N-acetyl-D-glucosamine + Undecaprenyl phosphate → UMP + Undecaprenyl diphospho N-acetyl-glucosamine  (cytosol)
   Genes: wbpL
   MetaNetX MNXR95251

34. Glucose-1-phosphate thymidylyltransferase, EC 2.7.7.24
   DTTP + D-Glucose 1-phosphate + H+ → DTDPglucose + Diphosphate  (cytosol)
   Genes: rfbA
   Rhea 15226, 15227; KEGG R02328; MetaNetX MNXR99846

35. DTDPglucose 4,6-dehydratase, EC 4.2.1.46
   DTDPglucose → DTDP-4-dehydro-6-deoxy-D-glucose + H2O  (cytosol)
   Genes: rffG
   Rhea 17221, 17222; KEGG R06513; MetaNetX MNXR104761

36. DTDP-4-dehydrorhamnose 3,5-epimerase, EC 5.1.3.13
   DTDP-4-dehydro-6-deoxy-D-glucose → DTDP-4-dehydro-6-deoxy-L-mannose  (cytosol)
   Genes: rmlC or rfbC
   Rhea 16970, 16969; KEGG R06514; MetaNetX MNXR104759

37. DTDP-4-dehydrorhamnose reductase, EC 1.1.1.133
   DTDP-4-dehydro-6-deoxy-L-mannose + H+ + Nicotinamide adenine dinucleotide phosphate - reduced → DTDP-L-rhamnose + Nicotinamide adenine dinucleotide phosphate  (cytosol)
   Genes: rfbD or PP_0500
   Rhea 21796, 21797; KEGG R02777; MetaNetX MNXR104760

38. UTP-glucose-1-phosphate uridylyltransferase (irreversible), EC 2.7.7.9, 2.7.7.64
   D-Glucose 1-phosphate + H+ + UTP → Diphosphate + UDPglucose  (cytosol)
   Genes: galU
   Rhea 19889, 19892; KEGG R00289; MetaNetX MNXR143121

39. Glutamine-fructose-6-phosphate transaminase, EC 2.6.1.16
   D-Fructose 6-phosphate + L-Glutamine → D-Glucosamine 6-phosphate + L-Glutamate  (cytosol)
   Genes: glmS
   MetaNetX MNXR100107

40. Phosphoglucosamine mutase, EC 5.4.2.10
   D-Glucosamine 1-phosphate ⇌ D-Glucosamine 6-phosphate  (cytosol)
   Genes: glmM or algC
   Rhea 23427, 23425; KEGG R02060; MetaNetX MNXR102526

41. Glutamate racemase, EC 5.1.1.3
   D-Glutamate ⇌ L-Glutamate  (cytosol)
   Genes: murI
   Rhea 12813, 12814; KEGG R00260; MetaNetX MNXR100288

42. Mannose-1-phosphate guanylyltransferase (GDP), EC 2.7.7.22
   GDP + H+ + D-Mannose 1-phosphate → GDP-D-mannose + Phosphate  (cytosol)
   Genes: algA or PP_1776
   Rhea 12906, 12908; KEGG R00883; MetaNetX MNXR101376

43. GDP-D-mannose dehydratase, EC 4.2.1.47
   GDP-D-mannose → GDP-4-dehydro-6-deoxy-D-mannose + H2O  (cytosol)
   Genes: gmd
   Rhea 23823, 23822; KEGG R00888; MetaNetX MNXR100377

44. Myo-inositol 1-phosphatase, EC 3.1.3.25
   H2O + 1D-myo-Inositol 1-phosphate → Myo-Inositol + Phosphate  (cytosol)
   Genes: suhB
   Rhea 27670, 27671; KEGG R01185; MetaNetX MNXR101570

45. Undecaprenyl-diphosphatase
   H2O + Undecaprenyl diphosphate → H+ + Phosphate + Undecaprenyl phosphate  (cytosol)
   Genes: uppP
   Rhea 17069, 17070; MetaNetX MNXR105042

46. Undecaprenyl-diphosphatase (periplasm)
   H2O + Undecaprenyl diphosphate → H+ + Phosphate + Undecaprenyl phosphate  (periplasm)
   Genes: uppP
   Rhea 17069, 17070; MetaNetX MNXR105042

47. D-alanine-D-alanine ligase (reversible), EC 6.3.2.4
   2 D-Alanine + ATP ⇌ ADP + D-Alanyl-D-alanine + H+ + Phosphate  (cytosol)
   Genes: ddlA or ddlB
   Rhea 11226, 11224; KEGG R01150; MetaNetX MNXR95678

48. 3-oxoacyl-[acyl-carrier-protein] reductase (n-C4:0), EC 1.1.1.100
   Acetoacetyl-ACP + H+ + Nicotinamide adenine dinucleotide phosphate - reduced ⇌ (3R)-3-Hydroxyacyl-[acyl-carrier protein] + Nicotinamide adenine dinucleotide phosphate  (cytosol)
   Genes: fabG
   MetaNetX MNXR94950

49. 3-hydroxyacyl-[acyl-carrier-protein] dehydratase (n-C4:0), EC 4.2.1.58
   (3R)-3-Hydroxyacyl-[acyl-carrier protein] → But-2-enoyl-[acyl-carrier protein] + H2O  (cytosol)
   Genes: fabZ or fabA
   MetaNetX MNXR94885

50. Enoyl-[acyl-carrier-protein] reductase (NADPH) (n-C4:0), EC 2.3.1.86
   But-2-enoyl-[acyl-carrier protein] + H+ + Nicotinamide adenine dinucleotide phosphate - reduced → Butyryl-ACP (n-C4:0ACP) + Nicotinamide adenine dinucleotide phosphate  (cytosol)
   MetaNetX MNXR97864

51. 3-oxoacyl-[acyl-carrier-protein] synthase (n-C6:0), EC 2.3.1.86
   Butyryl-ACP (n-C4:0ACP) + H+ + Malonyl-[acyl-carrier protein] → 3-Oxohexanoyl-[acyl-carrier protein] + Acyl carrier protein + CO2  (cytosol)
   Genes: fabF or fabB or PP_3303
   MetaNetX MNXR94963

52. 3-oxoacyl-[acyl-carrier-protein] reductase (n-C6:0), EC 2.3.1.86, 2.3.1.-, 2.3.1.85, 1.1.1.100
   3-Oxohexanoyl-[acyl-carrier protein] + H+ + Nicotinamide adenine dinucleotide phosphate - reduced ⇌ (R)-3-Hydroxyhexanoyl-[acyl-carrier protein] + Nicotinamide adenine dinucleotide phosphate  (cytosol)
   Genes: fabG
   KEGG R04953; MetaNetX MNXR94952

53. 3-hydroxyacyl-[acyl-carrier-protein] dehydratase (n-C6:0), EC 2.3.1.85, 4.2.1.58, 2.3.1.86, 4.2.1.59, 2.3.1.-
   (R)-3-Hydroxyhexanoyl-[acyl-carrier protein] → H2O + Trans-Hex-2-enoyl-[acyl-carrier protein]  (cytosol)
   Genes: fabA or fabZ
   KEGG R04954; MetaNetX MNXR94887

54. Enoyl-[acyl-carrier-protein] reductase (NADPH) (n-C6:0), EC 2.3.1.86
   H+ + Nicotinamide adenine dinucleotide phosphate - reduced + Trans-Hex-2-enoyl-[acyl-carrier protein] → Hexanoyl-ACP (n-C6:0ACP) + Nicotinamide adenine dinucleotide phosphate  (cytosol)
   MetaNetX MNXR97866

55. 3-oxoacyl-[acyl-carrier-protein] synthase (n-C8:0), EC 2.3.1.86
   H+ + Hexanoyl-ACP (n-C6:0ACP) + Malonyl-[acyl-carrier protein] → 3-Oxooctanoyl-[acyl-carrier protein] + Acyl carrier protein + CO2  (cytosol)
   Genes: fabF or fabB or PP_3303
   MetaNetX MNXR94964

56. 3-oxoacyl-[acyl-carrier-protein] reductase (n-C8:0), EC 2.3.1.86, 2.3.1.-, 2.3.1.85, 1.1.1.100
   3-Oxooctanoyl-[acyl-carrier protein] + H+ + Nicotinamide adenine dinucleotide phosphate - reduced ⇌ (R)-3-Hydroxyoctanoyl-[acyl-carrier protein] + Nicotinamide adenine dinucleotide phosphate  (cytosol)
   Genes: fabG
   KEGG R04536; MetaNetX MNXR94953

57. 3-hydroxyacyl-[acyl-carrier-protein] dehydratase (n-C8:0), EC 2.3.1.85, 4.2.1.58, 2.3.1.86, 4.2.1.61, 4.2.1.59, 2.3.1.-
   (R)-3-Hydroxyoctanoyl-[acyl-carrier protein] → H2O + Trans-Oct-2-enoyl-[acyl-carrier protein]  (cytosol)
   Genes: fabZ or fabA
   KEGG R04537; MetaNetX MNXR94888

58. Enoyl-[acyl-carrier-protein] reductase (NADPH) (n-C8:0), EC 2.3.1.86
   H+ + Nicotinamide adenine dinucleotide phosphate - reduced + Trans-Oct-2-enoyl-[acyl-carrier protein] → Nicotinamide adenine dinucleotide phosphate + Octanoyl-ACP (n-C8:0ACP)  (cytosol)
   MetaNetX MNXR97868

59. Fatty-acyl-ACP hydrolase, EC 3.1.2.21
   H2O + Octanoyl-ACP (n-C8:0ACP) → Acyl carrier protein + H+ + Octanoate (n-C8:0)  (cytosol)
   Genes: PP_0922
   MetaNetX MNXR99125

60. 3-oxoacyl-[acyl-carrier-protein] synthase (n-C10:0), EC 2.3.1.86
   H+ + Malonyl-[acyl-carrier protein] + Octanoyl-ACP (n-C8:0ACP) → 3-Oxodecanoyl-[acyl-carrier protein] + Acyl carrier protein + CO2  (cytosol)
   Genes: fabF or fabB or PP_3303
   MetaNetX MNXR94954

61. 3-oxoacyl-[acyl-carrier-protein] reductase (n-C10:0), EC 2.3.1.86, 2.3.1.-, 2.3.1.85, 1.1.1.100
   3-Oxodecanoyl-[acyl-carrier protein] + H+ + Nicotinamide adenine dinucleotide phosphate - reduced ⇌ (R)-3-Hydroxydecanoyl-[acyl-carrier protein] + Nicotinamide adenine dinucleotide phosphate  (cytosol)
   Genes: fabG
   KEGG R04534; MetaNetX MNXR94941

62. 3-hydroxyacyl-[acyl-carrier-protein] dehydratase (n-C10:0), EC 2.3.1.85, 4.2.1.58, 4.2.1.60, 2.3.1.86, 4.2.1.61, 4.2.1.59, 2.3.1.-
   (R)-3-Hydroxydecanoyl-[acyl-carrier protein] → H2O + Trans-Dec-2-enoyl-[acyl-carrier protein]  (cytosol)
   Genes: fabZ or fabA
   KEGG R04535; MetaNetX MNXR94876

63. Trans-2-decenoyl-ACP isomerase
   Trans-Dec-2-enoyl-[acyl-carrier protein] ⇌ Cis-dec-3-enoyl-[acyl-carrier protein] (n-C10:1)  (cytosol)
   Genes: fabA
   MetaNetX MNXR104659

64. 3-oxoacyl-[acyl-carrier-protein] synthase (n-C12:1), EC 2.3.1.41
   Cis-dec-3-enoyl-[acyl-carrier protein] (n-C10:1) + H+ + Malonyl-[acyl-carrier protein] → 3-oxo-cis-dodec-5-enoyl-[acyl-carrier protein] + Acyl carrier protein + CO2  (cytosol)
   Genes: fabB
   MetaNetX MNXR94956

65. 3-oxoacyl-[acyl-carrier-protein] reductase (n-C12:1), EC 1.1.1.100
   3-oxo-cis-dodec-5-enoyl-[acyl-carrier protein] + H+ + Nicotinamide adenine dinucleotide phosphate - reduced → (R)-3-hydroxy-cis-dodec-5-enoyl-[acyl-carrier protein] + Nicotinamide adenine dinucleotide phosphate  (cytosol)
   Genes: fabG
   MetaNetX MNXR94943

66. 3-hydroxyacyl-[acyl-carrier-protein] dehydratase (n-C12:1), EC 4.2.1.61
   (R)-3-hydroxy-cis-dodec-5-enoyl-[acyl-carrier protein] → H2O + Trans-3-cis-5-dodecenoyl-[acyl-carrier protein]  (cytosol)
   Genes: fabA or fabZ
   MetaNetX MNXR94878

67. Enoyl-[acyl-carrier-protein] reductase (NADH) (n-C12:1), EC 1.3.1.9
   H+ + Nicotinamide adenine dinucleotide - reduced + Trans-3-cis-5-dodecenoyl-[acyl-carrier protein] → Cis-dodec-5-enoyl-[acyl-carrier protein] (n-C12:1) + Nicotinamide adenine dinucleotide  (cytosol)
   Genes: PP_4635
   MetaNetX MNXR97849

68. 3-oxoacyl-[acyl-carrier-protein] synthase (n-C14:1), EC 2.3.1.41
   Cis-dodec-5-enoyl-[acyl-carrier protein] (n-C12:1) + H+ + Malonyl-[acyl-carrier protein] → 3-oxo-cis-myristol-7-eoyl-[acyl-carrier protein] + Acyl carrier protein + CO2  (cytosol)
   Genes: fabB
   MetaNetX MNXR94958

69. 3-oxoacyl-[acyl-carrier-protein] reductase (n-C14:1), EC 1.1.1.100
   3-oxo-cis-myristol-7-eoyl-[acyl-carrier protein] + H+ + Nicotinamide adenine dinucleotide phosphate - reduced → (R)-3-hydroxy-cis-myristol-7-eoyl-[acyl-carrier protein] + Nicotinamide adenine dinucleotide phosphate  (cytosol)
   Genes: fabG
   MetaNetX MNXR94945

70. 3-hydroxyacyl-[acyl-carrier-protein] dehydratase (n-C14:1), EC 4.2.1.61
   (R)-3-hydroxy-cis-myristol-7-eoyl-[acyl-carrier protein] → H2O + Trans-3-cis-7-myristoleoyl-[acyl-carrier protein]  (cytosol)
   Genes: fabA or fabZ
   MetaNetX MNXR94880

71. Enoyl-[acyl-carrier-protein] reductase (NADPH) (n-C14:1), EC 1.3.1.10
   H+ + Nicotinamide adenine dinucleotide phosphate - reduced + Trans-3-cis-7-myristoleoyl-[acyl-carrier protein] → Nicotinamide adenine dinucleotide phosphate + Cis-tetradec-7-enoyl-[acyl-carrier protein] (n-C14:1)  (cytosol)
   MetaNetX MNXR97854

72. Fatty-acyl-ACP hydrolase, EC 3.1.2.14
   H2O + Cis-tetradec-7-enoyl-[acyl-carrier protein] (n-C14:1) → Acyl carrier protein + H+ + Tetradecenoate (n-C14:1)  (cytosol)
   Genes: PP_0922
   MetaNetX MNXR99093

73. 3-oxoacyl-[acyl-carrier-protein] synthase (n-C16:1), EC 2.3.1.41
   H+ + Malonyl-[acyl-carrier protein] + Cis-tetradec-7-enoyl-[acyl-carrier protein] (n-C14:1) → 3-oxo-cis-palm-9-eoyl-[acyl-carrier protein] + Acyl carrier protein + CO2  (cytosol)
   Genes: fabB
   MetaNetX MNXR94960

74. 3-oxoacyl-[acyl-carrier-protein] reductase (n-C16:1), EC 1.1.1.100
   3-oxo-cis-palm-9-eoyl-[acyl-carrier protein] + H+ + Nicotinamide adenine dinucleotide phosphate - reduced → (R)-3-hydroxy-cis-palm-9-eoyl-[acyl-carrier protein] + Nicotinamide adenine dinucleotide phosphate  (cytosol)
   Genes: fabG
   MetaNetX MNXR94947

75. 3-hydroxyacyl-[acyl-carrier-protein] dehydratase (n-C16:1), EC 4.2.1.61
   (R)-3-hydroxy-cis-palm-9-eoyl-[acyl-carrier protein] → H2O + Trans-3-cis-9-palmitoleoyl-[acyl-carrier protein]  (cytosol)
   Genes: fabA or fabZ
   MetaNetX MNXR94882

76. Enoyl-[acyl-carrier-protein] reductase (NADPH) (n-C16:1), EC 1.3.1.10
   H+ + Nicotinamide adenine dinucleotide phosphate - reduced + Trans-3-cis-9-palmitoleoyl-[acyl-carrier protein] → Cis-hexadec-9-enoyl-[acyl-carrier protein] (n-C16:1) + Nicotinamide adenine dinucleotide phosphate  (cytosol)
   MetaNetX MNXR97858

77. Fatty-acyl-ACP hydrolase, EC 3.1.2.14
   H2O + Cis-hexadec-9-enoyl-[acyl-carrier protein] (n-C16:1) → Acyl carrier protein + H+ + Hexadecenoate (n-C16:1)  (cytosol)
   Genes: PP_0922
   MetaNetX MNXR99103

78. 3-oxoacyl-[acyl-carrier-protein] synthase (n-C18:1), EC 2.3.1.179
   H+ + Cis-hexadec-9-enoyl-[acyl-carrier protein] (n-C16:1) + Malonyl-[acyl-carrier protein] → 3-oxo-cis-vacc-11-enoyl-[acyl-carrier protein] + Acyl carrier protein + CO2  (cytosol)
   Genes: fabB
   MetaNetX MNXR94962

79. 3-oxoacyl-[acyl-carrier-protein] reductase (n-C18:1), EC 1.1.1.100
   3-oxo-cis-vacc-11-enoyl-[acyl-carrier protein] + H+ + Nicotinamide adenine dinucleotide phosphate - reduced → (R)-3-hydroxy-cis-vacc-11-enoyl-[acyl-carrier protein] + Nicotinamide adenine dinucleotide phosphate  (cytosol)
   Genes: fabG
   MetaNetX MNXR94949

80. 3-hydroxyacyl-[acyl-carrier-protein] dehydratase (n-C18:1), EC 4.2.1.61
   (R)-3-hydroxy-cis-vacc-11-enoyl-[acyl-carrier protein] → H2O + Trans-3-cis-11-vacceoyl-[acyl-carrier protein]  (cytosol)
   Genes: fabZ or fabA
   MetaNetX MNXR94884

81. Enoyl-[acyl-carrier-protein] reductase (NADPH) (n-C18:1), EC 1.3.1.10
   H+ + Nicotinamide adenine dinucleotide phosphate - reduced + Trans-3-cis-11-vacceoyl-[acyl-carrier protein] → Nicotinamide adenine dinucleotide phosphate + Cis-octadec-11-enoyl-[acyl-carrier protein] (n-C18:1)  (cytosol)
   MetaNetX MNXR97862

82. Enoyl-[acyl-carrier-protein] reductase (NADPH) (n-C12:1), EC 1.3.1.10
   H+ + Nicotinamide adenine dinucleotide phosphate - reduced + Trans-3-cis-5-dodecenoyl-[acyl-carrier protein] → Cis-dodec-5-enoyl-[acyl-carrier protein] (n-C12:1) + Nicotinamide adenine dinucleotide phosphate  (cytosol)
   MetaNetX MNXR97850

83. Enoyl-[acyl-carrier-protein] reductase (NADPH) (n-C10:0), EC 2.3.1.86
   H+ + Nicotinamide adenine dinucleotide phosphate - reduced + Trans-Dec-2-enoyl-[acyl-carrier protein] → Decanoyl-ACP (n-C10:0ACP) + Nicotinamide adenine dinucleotide phosphate  (cytosol)
   MetaNetX MNXR97846

84. Fatty-acyl-ACP hydrolase, EC 3.1.2.21
   Decanoyl-ACP (n-C10:0ACP) + H2O → Acyl carrier protein + Decanoate (n-C10:0) + H+  (cytosol)
   Genes: PP_0922
   MetaNetX MNXR99086

85. 3-oxoacyl-[acyl-carrier-protein] synthase (n-C12:0), EC 2.3.1.86
   Decanoyl-ACP (n-C10:0ACP) + H+ + Malonyl-[acyl-carrier protein] → 3-Oxododecanoyl-[acyl-carrier protein] + Acyl carrier protein + CO2  (cytosol)
   Genes: fabF or fabB or PP_3303
   MetaNetX MNXR94955

86. 3-oxoacyl-[acyl-carrier-protein] reductase (n-C12:0), EC 2.3.1.86, 2.3.1.-, 2.3.1.85, 1.1.1.100
   3-Oxododecanoyl-[acyl-carrier protein] + H+ + Nicotinamide adenine dinucleotide phosphate - reduced ⇌ (R)-3-Hydroxydodecanoyl-[acyl-carrier protein] + Nicotinamide adenine dinucleotide phosphate  (cytosol)
   Genes: fabG
   KEGG R04964; MetaNetX MNXR94942

87. 3-hydroxyacyl-[acyl-carrier-protein] dehydratase (n-C12:0), EC 2.3.1.85, 4.2.1.58, 4.2.1.60, 2.3.1.86, 4.2.1.61, 4.2.1.59, 2.3.1.-
   (R)-3-Hydroxydodecanoyl-[acyl-carrier protein] → H2O + Trans-Dodec-2-enoyl-[acyl-carrier protein]  (cytosol)
   Genes: fabA or fabZ
   KEGG R04965; MetaNetX MNXR94877

88. Enoyl-[acyl-carrier-protein] reductase (NADPH) (n-C12:0), EC 2.3.1.86
   H+ + Nicotinamide adenine dinucleotide phosphate - reduced + Trans-Dodec-2-enoyl-[acyl-carrier protein] → Dodecanoyl-ACP (n-C12:0ACP) + Nicotinamide adenine dinucleotide phosphate  (cytosol)
   MetaNetX MNXR97848

89. Fatty-acyl-ACP hydrolase, EC 3.1.2.21
   Dodecanoyl-ACP (n-C12:0ACP) + H2O → Acyl carrier protein + Dodecanoate (n-C12:0) + H+  (cytosol)
   Genes: PP_0922
   MetaNetX MNXR99087

90. 3-oxoacyl-[acyl-carrier-protein] synthase (n-C14:0), EC 2.3.1.86
   Dodecanoyl-ACP (n-C12:0ACP) + H+ + Malonyl-[acyl-carrier protein] → 3-Oxotetradecanoyl-[acyl-carrier protein] + Acyl carrier protein + CO2  (cytosol)
   Genes: fabF or fabB or PP_3303
   MetaNetX MNXR94957

91. 3-oxoacyl-[acyl-carrier-protein] reductase (n-C14:0), EC 2.3.1.86, 2.3.1.-, 2.3.1.85, 1.1.1.100
   3-Oxotetradecanoyl-[acyl-carrier protein] + H+ + Nicotinamide adenine dinucleotide phosphate - reduced ⇌ (R)-3-Hydroxytetradecanoyl-[acyl-carrier protein] + Nicotinamide adenine dinucleotide phosphate  (cytosol)
   Genes: fabG
   KEGG R04566; MetaNetX MNXR94944

92. 3-hydroxyacyl-[acyl-carrier-protein] dehydratase (n-C14:0), EC 2.3.1.85, 2.3.1.86, 4.2.1.61, 4.2.1.59, 2.3.1.-
   (R)-3-Hydroxytetradecanoyl-[acyl-carrier protein] → H2O + Trans-Tetradec-2-enoyl-[acyl-carrier protein]  (cytosol)
   Genes: fabZ or fabA
   KEGG R04568; MetaNetX MNXR94879

93. Enoyl-[acyl-carrier-protein] reductase (NADPH) (n-C14:0), EC 2.3.1.86
   H+ + Nicotinamide adenine dinucleotide phosphate - reduced + Trans-Tetradec-2-enoyl-[acyl-carrier protein] → Myristoyl-ACP (n-C14:0ACP) + Nicotinamide adenine dinucleotide phosphate  (cytosol)
   MetaNetX MNXR97852

94. Fatty-acyl-ACP hydrolase, EC 3.1.2.14
   H2O + Myristoyl-ACP (n-C14:0ACP) → Acyl carrier protein + H+ + Tetradecanoate (n-C14:0)  (cytosol)
   Genes: PP_0922
   MetaNetX MNXR99089

95. 3-oxoacyl-[acyl-carrier-protein] synthase (n-C16:0), EC 2.3.1.86
   H+ + Malonyl-[acyl-carrier protein] + Myristoyl-ACP (n-C14:0ACP) → 3-Oxohexadecanoyl-[acyl-carrier protein] + Acyl carrier protein + CO2  (cytosol)
   Genes: fabF or fabB or PP_3303
   MetaNetX MNXR94959

96. 3-oxoacyl-[acyl-carrier-protein] reductase (n-C16:0), EC 2.3.1.86, 2.3.1.-, 2.3.1.85, 1.1.1.100
   3-Oxohexadecanoyl-[acyl-carrier protein] + H+ + Nicotinamide adenine dinucleotide phosphate - reduced ⇌ R-3-hydroxypalmitoyl-[acyl-carrier protein] + Nicotinamide adenine dinucleotide phosphate  (cytosol)
   Genes: fabG
   KEGG R04543; MetaNetX MNXR94946

97. 3-hydroxyacyl-[acyl-carrier-protein] dehydratase (n-C16:0), EC 2.3.1.85, 2.3.1.86, 4.2.1.61, 4.2.1.59, 2.3.1.-
   R-3-hydroxypalmitoyl-[acyl-carrier protein] → H2O + Trans-Hexadec-2-enoyl-[acyl-carrier protein]  (cytosol)
   Genes: fabZ or fabA
   KEGG R04544; MetaNetX MNXR94881

98. Enoyl-[acyl-carrier-protein] reductase (NADPH) (n-C16:0), EC 1.3.1.10
   H+ + Nicotinamide adenine dinucleotide phosphate - reduced + Trans-Hexadec-2-enoyl-[acyl-carrier protein] → Nicotinamide adenine dinucleotide phosphate + Palmitoyl-ACP (n-C16:0ACP)  (cytosol)
   MetaNetX MNXR97856

99. Fatty-acyl-ACP hydrolase, EC 3.1.2.14
   H2O + Palmitoyl-ACP (n-C16:0ACP) → Acyl carrier protein + H+ + Hexadecanoate (n-C16:0)  (cytosol)
   Genes: PP_0922
   MetaNetX MNXR99097

100. 3-oxoacyl-[acyl-carrier-protein] synthase (n-C18:0), EC 2.3.1.41
   H+ + Malonyl-[acyl-carrier protein] + Palmitoyl-ACP (n-C16:0ACP) → 3-Oxooctadecanoyl-[acyl-carrier protein] + Acyl carrier protein + CO2  (cytosol)
   Genes: fabB
   MetaNetX MNXR94961

101. 3-oxoacyl-[acyl-carrier-protein] reductase (n-C18:0), EC 1.1.1.100
   3-Oxooctadecanoyl-[acyl-carrier protein] + H+ + Nicotinamide adenine dinucleotide phosphate - reduced ⇌ (R)-3-Hydroxyoctadecanoyl-[acyl-carrier protein] + Nicotinamide adenine dinucleotide phosphate  (cytosol)
   Genes: fabG
   MetaNetX MNXR94948

102. 3-hydroxyacyl-[acyl-carrier-protein] dehydratase (n-C18:0), EC 4.2.1.61, 4.2.1.-, 2.3.1.-
   (R)-3-Hydroxyoctadecanoyl-[acyl-carrier protein] → H2O + Trans-octadec-2-enoyl-[acyl-carrier protein]  (cytosol)
   Genes: fabZ or fabA
   KEGG R07764; MetaNetX MNXR94883

103. Enoyl-[acyl-carrier-protein] reductase (NADPH) (n-C18:0), EC 1.3.1.10
   H+ + Nicotinamide adenine dinucleotide phosphate - reduced + Trans-octadec-2-enoyl-[acyl-carrier protein] → Nicotinamide adenine dinucleotide phosphate + Octadecanoyl-ACP (n-C18:0ACP)  (cytosol)
   MetaNetX MNXR97860

Genes: fabZ, fabA, eutB, eutC, PP_0922, tesB, estP, fadD-I, fadD-II, PP_2213, glmU, rfbA, galU, glmS, murI, gmd, algA, PP_1776, suhB, mraY, glmM, algC, rmlC, rfbC, rfbD, PP_0500, rffG, murE, rffE, murA, murG, murD, murC, mpl, murB, glcD, uppP, murF, PP_4635, wbpL, ddlA, ddlB, fabG, fabF, fabB, PP_3303

Subsystem: Cell Envelope Biosynthesis